Vitamin b6 metabolism in Saccharomyces cerevisiae S288C
Subsystem of The Consensus Genome-Scale Metabolic Model of Yeast (vttresearch/Comp2GPR), a genome-scale metabolic model of Saccharomyces cerevisiae S288C. It holds 12 reactions and 13 genes.

1. 4-hydroxy-L-threonine synthase, EC 4.2.3.1
   4-(phosphonooxy)-L-threonine + H2O => 4-hydroxy-L-threonine + phosphate  (cytoplasm)
   Genes: THR4 [YCR053W]
   Evidence: PMID 8082795

2. pyridoxine oxidase, EC 1.4.3.5
   oxygen + pyridoxine => hydrogen peroxide + pyridoxal  (cytoplasm)
   Genes: PDX3 [YBR035C] or YGR017W

3. pyridoxal oxidase, EC 1.4.3.5
   ammonium + 2 H2O + 0.5 oxygen + pyridoxal => 2 hydrogen peroxide + pyridoxamine  (cytoplasm)
   Genes: PDX3 [YBR035C] or YGR017W

4. pyridoxamine kinase
   ATP + pyridoxamine => ADP + H+ + pyridoxamine 5'-phosphate  (cytoplasm)
   Genes: BUD17 [YNR027W]

5. pyridoxamine 5'-phosphate oxidase, EC 1.4.3.5
   H2O + oxygen + pyridoxamine 5'-phosphate => ammonium + hydrogen peroxide + pyridoxal 5'-phosphate  (cytoplasm)
   Genes: PDX3 [YBR035C] or YGR017W

6. D-ribose 5-phosphate,D-glyceraldehyde 3-phosphate pyridoxal 5-phosphate-lyase (glutamine-hydrolyzing), EC 4.3.3.6, 3.5.1.2
   glyceraldehyde 3-phosphate + L-glutamine + aldehydo-D-ribose 5-phosphate <=> H+ + 3 H2O + L-glutamate + phosphate + pyridoxal 5'-phosphate  (cytoplasm)
   Genes: (SNO1 [YMR095C] and SNZ1 [YMR096W]) or (SNZ1 [YMR096W] and SNO2 [YNL334C]) or HIS7 [YBR248C] or SNZ3 [YFL059W] or SNO3 [YFL060C] or SNZ2 [YNL333W]
   Note: added after new annotation (PR #142) | MetaNetX ID curated (PR #220)

7. D-ribulose 5-phosphate,D-glyceraldehyde 3-phosphate pyridoxal 5-phosphate-lyase, EC 4.3.3.6, 3.5.1.2
   D-ribulose 5-phosphate + glyceraldehyde 3-phosphate + L-glutamine <=> H+ + 3 H2O + L-glutamate + phosphate + pyridoxal 5'-phosphate  (cytoplasm)
   Genes: (SNO1 [YMR095C] and SNZ1 [YMR096W]) or (SNZ1 [YMR096W] and SNO2 [YNL334C]) or HIS7 [YBR248C] or SNZ3 [YFL059W] or SNO3 [YFL060C] or SNZ2 [YNL333W]
   Note: added after new annotation (PR #142)

8. pyridoxamine phosphatase
   H2O + pyridoxamine 5'-phosphate => phosphate + pyridoxamine  (cytoplasm)

9. pyridoxal kinase
   ATP + pyridoxal => ADP + H+ + pyridoxal 5'-phosphate  (cytoplasm)
   Genes: BUD17 [YNR027W]

10. Pyridoxine:NADP+ 4-oxidoreductase, EC 1.1.1.65
   NADP(+) + pyridoxine <=> H+ + NADPH + pyridoxal  (cytoplasm)
   Genes: YPR127W
   Note: added after new annotation (PR #142)

11. pyridoxine kinase, EC 2.7.1.35
   ATP + pyridoxine => ADP + H+ + pyridoxine 5'-phosphate  (cytoplasm)
   Genes: BUD16 [YEL029C] or BUD17 [YNR027W]

12. pyridoxine 5'-phosphate oxidase, EC 1.4.3.5
   oxygen + pyridoxine 5'-phosphate => hydrogen peroxide + pyridoxal 5'-phosphate  (cytoplasm)
   Genes: PDX3 [YBR035C] or YGR017W
   Note: rxnDirection curated (PR #227)